Starch and sucrose metabolism in an organism or community that the file does not name
Subsystem of SRR9221938.asm1 (Gibbons-Lab/2021_microbiome_course_data), a genome-scale metabolic model of an organism or community that the file does not name. It holds 7 reactions and 7 genes.
The model file names no subsystems; reactions are grouped by the subsystem or pathway that their identifiers have in BiGG, VMH, KEGG or MetaCyc, so a group may be only a fragment of its pathway.

reaction | equation | compartment | EC | gene rule | PMID
Beta-glucosidase | Cellobiose + H2O <-> 2 D-Glucose | cytosol | 3.2.1.21, 3.2.1.74 | k141_107_11 | -
Glycogen synthase  ADPGlc   4 units | 4 ADPglucose -> 4 ADP + Glycogen 4 units linear glucan + 4 H+ | cytosol | - | k141_124_10 | -
1 4 alpha glucan branching enzyme  glyg4n   bglyg4n | Glycogen 4 units linear glucan -> Branching glycogen 4 units | cytosol | - | k141_124_7 | -
Glycogen phosphorylase  4 units | Branching glycogen 4 units + 4 Phosphate -> 4 D-Glucose 1-phosphate | cytosol | - | - | -
Alpha glucosidase | H2O + Maltose -> 2 D-Glucose | cytosol | 3.2.1.20 | k141_165_2 or k141_55_17 | -
Maltose phosphorylase | Maltose + Phosphate -> Beta D Glucose 1 phosphate + D-Glucose | cytosol | 2.4.1.8 | k141_45_8 | -
PGMT_2 | Beta D Glucose 1 phosphate -> D-Glucose 6-phosphate | cytosol | - | k141_45_1 | -

Genes: k141_107_11, k141_124_7, k141_124_10, k141_165_2, k141_55_17, k141_45_8, k141_45_1